Zeaxanthin biosynthesis, lycopene => beta-carotene => zeaxanthin in an organism or community that the file does not name
Subsystem of kegg_model (ArnaudBelcour/kegg2bipartitegraph), a genome-scale metabolic model of an organism or community that the file does not name. It holds 4 reactions and 10 genes.

- Lycopene → gamma-Carotene in the cytosol. carotenoid beta-end group lyase (decyclizing), encoded by K06443 or K14605 or K14606 or K17841 or K22502.
- gamma-Carotene → beta-Carotene in the cytosol. carotenoid beta-end group lyase (decyclizing), encoded by K06443 or K14605 or K14606 or K17841 or K22502.
- beta-Carotene + 2 Reduced ferredoxin + H+ + Oxygen → beta-Cryptoxanthin + 2 Oxidized ferredoxin + H2O in the cytosol. beta-carotene,reduced ferredoxin [iron-sulfur] cluster:oxygen 3-oxidoreductase, encoded by K02294 or K15746 or K15747 or K22492 or K23037.
- beta-Cryptoxanthin + 2 Reduced ferredoxin + H+ + Oxygen → Zeaxanthin + 2 Oxidized ferredoxin + H2O in the cytosol. beta-cryptoxanthin,reduced ferredoxin [iron-sulfur] cluster:oxygen 3-oxidoreductase, encoded by K02294 or K15746 or K15747 or K22492 or K23037.

Genes: K02294, K15746, K15747, K22492, K23037, K06443, K14605, K14606, K17841, K22502